One subsystem of Lactobacillus crispatus strain UMNLC8 (Tjmoutinho/Lactobacillus), a genome-scale metabolic model of Lactobacillus crispatus: 6 reactions and 1 gene.
The model file names no subsystems; reactions are grouped by the subsystem or pathway that their identifiers have in BiGG, VMH, KEGG or MetaCyc, so a group may be only a fragment of its pathway.

1. hydroxycinnamoyl-CoA:anthocyanidin 3,5-diglucoside 5-O-glucoside-6'''-O-hydroxycinnamoyltransferase, EC 2.3.1.153
   4-Coumaroyl-CoA + Pelargonin <-> CoA + Pelargonidin 3-O-beta-D-glucoside 5-O-(6-coumaroyl-beta-D-glucoside)  (cytosol)
   Genes: 47770__SBML_DOTFSBML_DOT__peg_._1616

2. hydroxycinnamoyl-CoA:anthocyanidin 3,5-diglucoside 5-O-glucoside-6'''-O-hydroxycinnamoyltransferase, EC 2.3.1.153
   Caffeoyl-CoA + Cyanin <-> CoA + Cyanidin 3-glucoside 5-caffeoylglucoside  (cytosol)
   Genes: 47770__SBML_DOTFSBML_DOT__peg_._1616

3. hydroxycinnamoyl-CoA:anthocyanidin 3,5-diglucoside 5-O-glucoside-6'''-O-hydroxycinnamoyltransferase, EC 2.3.1.153
   Caffeoyl-CoA + Delphin <-> CoA + Delphinidin 3-glucoside 5-caffoyl-glucoside  (cytosol)
   Genes: 47770__SBML_DOTFSBML_DOT__peg_._1616

4. hydroxycinnamoyl-CoA:anthocyanidin 3,5-diglucoside 5-O-glucoside-6'''-O-hydroxycinnamoyltransferase, EC 2.3.1.153
   4-Coumaroyl-CoA + Delphin <-> CoA + Delphinidin 3-O-beta-D-glucoside 5-O-(6-coumaroyl-beta-D-glucoside)  (cytosol)
   Genes: 47770__SBML_DOTFSBML_DOT__peg_._1616

5. hydroxycinnamoyl-CoA:anthocyanidin 3,5-diglucoside 5-O-glucoside-6'''-O-hydroxycinnamoyltransferase, EC 2.3.1.153
   Caffeoyl-CoA + Pelargonin <-> CoA + Pelargonidin 3-glucoside 5-caffeoylglucoside  (cytosol)
   Genes: 47770__SBML_DOTFSBML_DOT__peg_._1616

6. hydroxycinnamoyl-CoA:anthocyanidin 3,5-diglucoside 5-O-glucoside-6'''-O-hydroxycinnamoyltransferase, EC 2.3.1.153
   4-Coumaroyl-CoA + Cyanin <-> CoA + Cyanidin 3-O-beta-D-glucoside 5-O-(6-coumaroyl-beta-D-glucoside)  (cytosol)
   Genes: 47770__SBML_DOTFSBML_DOT__peg_._1616

Subsystem: Anthocyanin biosynthesis